One subsystem of ecYeastGEM_LpH (SysBioChalmers/workshops), a genome-scale metabolic model of Saccharomyces cerevisiae S288C: 371 reactions and 22 genes (part 1 of 3).

reaction | equation | compartment | EC | gene rule | PMID
myo-inositol-1-phosphate synthase (No1) | D-glucose 6-phosphate + 0.00092593 prot_P11986 -> 1D-myo-inositol 1-phosphate | cytoplasm | - | INO1 | -
myo-inositol 1-phosphatase (arm) | 1D-myo-inositol 1-phosphate + H2O -> pmet_r_0757 | cytoplasm | - | INM2 or INM1 | -
myo-inositol 1-phosphatase (No1) | pmet_r_0757 + 0.0005787 prot_Q05533 -> myo-inositol + phosphate | cytoplasm | - | INM2 | -
myo-inositol 1-phosphatase (No2) | pmet_r_0757 + 0.0005787 prot_P38710 -> myo-inositol + phosphate | cytoplasm | - | INM1 | -
PI synthase (1-16:0, 2-16:1), ER membrane (No1) | CDP-diacylglycerol (1-16:0, 2-16:1) [endoplasmic reticulum membrane] + myo-inositol [endoplasmic reticulum membrane] + 0.00061275 prot_P06197 [cytoplasm] -> H+ [endoplasmic reticulum membrane] + CMP [endoplasmic reticulum membrane] + 1-phosphatidyl-1D-myo-inositol (1-16:0, 2-16:1) [endoplasmic reticulum membrane] | several | - | PIS1 | -
PI synthase (1-16:1, 2-16:1), ER membrane (No1) | CDP-diacylglycerol (1-16:1, 2-16:1) [endoplasmic reticulum membrane] + myo-inositol [endoplasmic reticulum membrane] + 0.00061275 prot_P06197 [cytoplasm] -> H+ [endoplasmic reticulum membrane] + CMP [endoplasmic reticulum membrane] + 1-phosphatidyl-1D-myo-inositol (1-16:1, 2-16:1) [endoplasmic reticulum membrane] | several | - | PIS1 | -
PI synthase (1-18:0, 2-16:1), ER membrane (No1) | CDP-diacylglycerol (1-18:0, 2-16:1) [endoplasmic reticulum membrane] + myo-inositol [endoplasmic reticulum membrane] + 0.00061275 prot_P06197 [cytoplasm] -> H+ [endoplasmic reticulum membrane] + CMP [endoplasmic reticulum membrane] + 1-phosphatidyl-1D-myo-inositol (1-18:0, 2-16:1) [endoplasmic reticulum membrane] | several | - | PIS1 | -
PI synthase (1-18:1, 2-16:1), ER membrane (No1) | CDP-diacylglycerol (1-18:1, 2-16:1) [endoplasmic reticulum membrane] + myo-inositol [endoplasmic reticulum membrane] + 0.00061275 prot_P06197 [cytoplasm] -> H+ [endoplasmic reticulum membrane] + CMP [endoplasmic reticulum membrane] + 1-phosphatidyl-1D-myo-inositol (1-18:1, 2-16:1) [endoplasmic reticulum membrane] | several | - | PIS1 | -
PI synthase (1-16:0, 2-18:1), ER membrane (No1) | CDP-diacylglycerol (1-16:0, 2-18:1) [endoplasmic reticulum membrane] + myo-inositol [endoplasmic reticulum membrane] + 0.00061275 prot_P06197 [cytoplasm] -> H+ [endoplasmic reticulum membrane] + CMP [endoplasmic reticulum membrane] + 1-phosphatidyl-1D-myo-inositol (1-16:0, 2-18:1) [endoplasmic reticulum membrane] | several | - | PIS1 | -
PI synthase (1-16:1, 2-18:1), ER membrane (No1) | CDP-diacylglycerol (1-16:1, 2-18:1) [endoplasmic reticulum membrane] + myo-inositol [endoplasmic reticulum membrane] + 0.00061275 prot_P06197 [cytoplasm] -> H+ [endoplasmic reticulum membrane] + CMP [endoplasmic reticulum membrane] + 1-phosphatidyl-1D-myo-inositol (1-16:1, 2-18:1) [endoplasmic reticulum membrane] | several | - | PIS1 | -
PI synthase (1-18:0, 2-18:1), ER membrane (No1) | CDP-diacylglycerol (1-18:0, 2-18:1) [endoplasmic reticulum membrane] + myo-inositol [endoplasmic reticulum membrane] + 0.00061275 prot_P06197 [cytoplasm] -> H+ [endoplasmic reticulum membrane] + CMP [endoplasmic reticulum membrane] + 1-phosphatidyl-1D-myo-inositol (1-18:0, 2-18:1) [endoplasmic reticulum membrane] | several | - | PIS1 | -
PI synthase (1-18:1, 2-18:1), ER membrane (No1) | CDP-diacylglycerol (1-18:1, 2-18:1) [endoplasmic reticulum membrane] + myo-inositol [endoplasmic reticulum membrane] + 0.00061275 prot_P06197 [cytoplasm] -> H+ [endoplasmic reticulum membrane] + CMP [endoplasmic reticulum membrane] + 1-phosphatidyl-1D-myo-inositol (1-18:1, 2-18:1) [endoplasmic reticulum membrane] | several | - | PIS1 | -
phosphatidylinositol 4-kinase (1-16:0, 2-16:1), vacuolar membrane (No1) | 1-phosphatidyl-1D-myo-inositol (1-16:0, 2-16:1) [vacuolar membrane] + ATP [vacuolar membrane] + 0.00010028 prot_P42951 [cytoplasm] -> H+ [vacuolar membrane] + ADP [vacuolar membrane] + 1-phosphatidyl-1D-myo-inositol 4-phosphate (1-16:0, 2-16:1) [vacuolar membrane] | several | - | LSB6 | -
phosphatidylinositol 4-kinase (1-16:1, 2-16:1), vacuolar membrane (No1) | ATP [vacuolar membrane] + 1-phosphatidyl-1D-myo-inositol (1-16:1, 2-16:1) [vacuolar membrane] + 0.00010028 prot_P42951 [cytoplasm] -> H+ [vacuolar membrane] + ADP [vacuolar membrane] + 1-phosphatidyl-1D-myo-inositol 4-phosphate (1-16:1, 2-16:1) [vacuolar membrane] | several | - | LSB6 | -
phosphatidylinositol 4-kinase (1-18:0, 2-16:1), vacuolar membrane (No1) | ATP [vacuolar membrane] + 1-phosphatidyl-1D-myo-inositol (1-18:0, 2-16:1) [vacuolar membrane] + 0.00010028 prot_P42951 [cytoplasm] -> H+ [vacuolar membrane] + ADP [vacuolar membrane] + 1-phosphatidyl-1D-myo-inositol 4-phosphate (1-18:0, 2-16:1) [vacuolar membrane] | several | - | LSB6 | -
phosphatidylinositol 4-kinase (1-18:1, 2-16:1), vacuolar membrane (No1) | ATP [vacuolar membrane] + 1-phosphatidyl-1D-myo-inositol (1-18:1, 2-16:1) [vacuolar membrane] + 0.00010028 prot_P42951 [cytoplasm] -> H+ [vacuolar membrane] + ADP [vacuolar membrane] + 1-phosphatidyl-1D-myo-inositol 4-phosphate (1-18:1, 2-16:1) [vacuolar membrane] | several | - | LSB6 | -
phosphatidylinositol 4-kinase (1-16:0, 2-18:1), vacuolar membrane (No1) | ATP [vacuolar membrane] + 1-phosphatidyl-1D-myo-inositol (1-16:0, 2-18:1) [vacuolar membrane] + 0.00010028 prot_P42951 [cytoplasm] -> H+ [vacuolar membrane] + ADP [vacuolar membrane] + 1-phosphatidyl-1D-myo-inositol 4-phosphate (1-16:0, 2-18:1) [vacuolar membrane] | several | - | LSB6 | -
phosphatidylinositol 4-kinase (1-16:1, 2-18:1), vacuolar membrane (No1) | ATP [vacuolar membrane] + 1-phosphatidyl-1D-myo-inositol (1-16:1, 2-18:1) [vacuolar membrane] + 0.00010028 prot_P42951 [cytoplasm] -> H+ [vacuolar membrane] + ADP [vacuolar membrane] + 1-phosphatidyl-1D-myo-inositol 4-phosphate (1-16:1, 2-18:1) [vacuolar membrane] | several | - | LSB6 | -
phosphatidylinositol 4-kinase (1-18:0, 2-18:1), vacuolar membrane (No1) | ATP [vacuolar membrane] + 1-phosphatidyl-1D-myo-inositol (1-18:0, 2-18:1) [vacuolar membrane] + 0.00010028 prot_P42951 [cytoplasm] -> H+ [vacuolar membrane] + ADP [vacuolar membrane] + 1-phosphatidyl-1D-myo-inositol 4-phosphate (1-18:0, 2-18:1) [vacuolar membrane] | several | - | LSB6 | -
phosphatidylinositol 4-kinase (1-18:1, 2-18:1), vacuolar membrane (No1) | ATP [vacuolar membrane] + 1-phosphatidyl-1D-myo-inositol (1-18:1, 2-18:1) [vacuolar membrane] + 0.00010028 prot_P42951 [cytoplasm] -> H+ [vacuolar membrane] + ADP [vacuolar membrane] + 1-phosphatidyl-1D-myo-inositol 4-phosphate (1-18:1, 2-18:1) [vacuolar membrane] | several | - | LSB6 | -
phosphatidylinositol 4-kinase (1-16:0, 2-16:1), nucleus (No1) | ATP [nucleus] + 1-phosphatidyl-1D-myo-inositol (1-16:0, 2-16:1) [nucleus] + 0.00010028 prot_P39104 [cytoplasm] -> ADP [nucleus] + H+ [nucleus] + 1-phosphatidyl-1D-myo-inositol 4-phosphate (1-16:0, 2-16:1) [nucleus] | several | - | PIK1 | -
PI 4-P 5-kinase (1-16:0, 2-16:1), nucleus (No1) | ATP [nucleus] + 1-phosphatidyl-1D-myo-inositol 4-phosphate (1-16:0, 2-16:1) [nucleus] + 0.00015525 prot_P38994 [cytoplasm] -> ADP [nucleus] + H+ [nucleus] + 1-phosphatidyl-1D-myo-inositol 4,5-bisphosphate (1-16:0, 2-16:1) [nucleus] | several | - | MSS4 | -
PI 4,5-P2 phospholipase C (1-16:0, 2-16:1), nucleus (No1) | H2O [nucleus] + 1-phosphatidyl-1D-myo-inositol 4,5-bisphosphate (1-16:0, 2-16:1) [nucleus] + 3.2023e-07 prot_P32383 [cytoplasm] -> 1D-myo-inositol 1,4,5-trisphosphate [nucleus] + H+ [nucleus] + diglyceride (1-16:0, 2-16:1) [nucleus] | several | - | PLC1 | -
inositol-1,4,5-triphosphate 6-kinase, nucleus (No1) | 1D-myo-inositol 1,4,5-trisphosphate [nucleus] + ATP [nucleus] + H+ [nucleus] + 2.3125e-05 prot_P07250 [cytoplasm] -> 1D-myo-inositol 1,4,5,6-tetrakisphosphate [nucleus] + ADP [nucleus] | several | - | ARG82 | -
inositol-1,4,5,6- tetrakisphosphate 3-kinase, nucleus (No1) | 1D-myo-inositol 1,4,5,6-tetrakisphosphate [nucleus] + ATP [nucleus] + H+ [nucleus] + 2.3125e-05 prot_P07250 [cytoplasm] -> ADP [nucleus] + myo-inositol 1,3,4,5,6-pentakisphosphate [nucleus] | several | - | ARG82 | -
inositol-1,3,4,5,6-pentakisphosphate 2-kinase (No1) | ATP [nucleus] + H+ [nucleus] + myo-inositol 1,3,4,5,6-pentakisphosphate [nucleus] + 0.00037844 prot_Q06667 [cytoplasm] -> ADP [nucleus] + myo-inositol hexakisphosphate [nucleus] | several | - | IPK1 | -
inositol-1,4,5-trisphosphate 3-kinase, nucleus (No1) | 1D-myo-inositol 1,4,5-trisphosphate [nucleus] + ATP [nucleus] + H+ [nucleus] + 2.3125e-05 prot_P07250 [cytoplasm] -> 1D-myo-inositol 1,3,4,5-tetrakisphosphate [nucleus] + ADP [nucleus] | several | - | ARG82 | -
inositol-1,3,4,5-triphosphate 6-kinase, nucleus (No1) | 1D-myo-inositol 1,3,4,5-tetrakisphosphate [nucleus] + ATP [nucleus] + H+ [nucleus] + 2.3125e-05 prot_P07250 [cytoplasm] -> ADP [nucleus] + myo-inositol 1,3,4,5,6-pentakisphosphate [nucleus] | several | - | ARG82 | -
phosphatidylinositol 4-kinase (1-16:1, 2-16:1), nucleus (No1) | ATP [nucleus] + 1-phosphatidyl-1D-myo-inositol (1-16:1, 2-16:1) [nucleus] + 0.00010028 prot_P39104 [cytoplasm] -> ADP [nucleus] + H+ [nucleus] + 1-phosphatidyl-1D-myo-inositol 4-phosphate (1-16:1, 2-16:1) [nucleus] | several | - | PIK1 | -
PI 4-P 5-kinase (1-16:1, 2-16:1), nucleus (No1) | ATP [nucleus] + 1-phosphatidyl-1D-myo-inositol 4-phosphate (1-16:1, 2-16:1) [nucleus] + 0.00015525 prot_P38994 [cytoplasm] -> ADP [nucleus] + H+ [nucleus] + 1-phosphatidyl-1D-myo-inositol 4,5-bisphosphate (1-16:1, 2-16:1) [nucleus] | several | - | MSS4 | -
PI 4,5-P2 phospholipase C (1-16:1, 2-16:1), nucleus (No1) | H2O [nucleus] + 1-phosphatidyl-1D-myo-inositol 4,5-bisphosphate (1-16:1, 2-16:1) [nucleus] + 3.2023e-07 prot_P32383 [cytoplasm] -> 1D-myo-inositol 1,4,5-trisphosphate [nucleus] + H+ [nucleus] + diglyceride (1-16:1, 2-16:1) [nucleus] | several | - | PLC1 | -
phosphatidylinositol 4-kinase (1-18:0, 2-16:1), nucleus (No1) | ATP [nucleus] + 1-phosphatidyl-1D-myo-inositol (1-18:0, 2-16:1) [nucleus] + 0.00010028 prot_P39104 [cytoplasm] -> ADP [nucleus] + H+ [nucleus] + 1-phosphatidyl-1D-myo-inositol 4-phosphate (1-18:0, 2-16:1) [nucleus] | several | - | PIK1 | -
PI 4-P 5-kinase (1-18:0, 2-16:1), nucleus (No1) | ATP [nucleus] + 1-phosphatidyl-1D-myo-inositol 4-phosphate (1-18:0, 2-16:1) [nucleus] + 0.00015525 prot_P38994 [cytoplasm] -> ADP [nucleus] + H+ [nucleus] + 1-phosphatidyl-1D-myo-inositol 4,5-bisphosphate (1-18:0, 2-16:1) [nucleus] | several | - | MSS4 | -
PI 4,5-P2 phospholipase C (1-18:0, 2-16:1), nucleus (No1) | H2O [nucleus] + 1-phosphatidyl-1D-myo-inositol 4,5-bisphosphate (1-18:0, 2-16:1) [nucleus] + 3.2023e-07 prot_P32383 [cytoplasm] -> 1D-myo-inositol 1,4,5-trisphosphate [nucleus] + H+ [nucleus] + diglyceride (1-18:0, 2-16:1) [nucleus] | several | - | PLC1 | -
phosphatidylinositol 4-kinase (1-18:1, 2-16:1), nucleus (No1) | ATP [nucleus] + 1-phosphatidyl-1D-myo-inositol (1-18:1, 2-16:1) [nucleus] + 0.00010028 prot_P39104 [cytoplasm] -> ADP [nucleus] + H+ [nucleus] + 1-phosphatidyl-1D-myo-inositol 4-phosphate (1-18:1, 2-16:1) [nucleus] | several | - | PIK1 | -
PI 4-P 5-kinase (1-18:1, 2-16:1), nucleus (No1) | ATP [nucleus] + 1-phosphatidyl-1D-myo-inositol 4-phosphate (1-18:1, 2-16:1) [nucleus] + 0.00015525 prot_P38994 [cytoplasm] -> ADP [nucleus] + H+ [nucleus] + 1-phosphatidyl-1D-myo-inositol 4,5-bisphosphate (1-18:1, 2-16:1) [nucleus] | several | - | MSS4 | -
PI 4,5-P2 phospholipase C (1-18:1, 2-16:1), nucleus (No1) | H2O [nucleus] + 1-phosphatidyl-1D-myo-inositol 4,5-bisphosphate (1-18:1, 2-16:1) [nucleus] + 3.2023e-07 prot_P32383 [cytoplasm] -> 1D-myo-inositol 1,4,5-trisphosphate [nucleus] + H+ [nucleus] + diglyceride (1-18:1, 2-16:1) [nucleus] | several | - | PLC1 | -
phosphatidylinositol 4-kinase (1-16:0, 2-18:1), nucleus (No1) | ATP [nucleus] + 1-phosphatidyl-1D-myo-inositol (1-16:0, 2-18:1) [nucleus] + 0.00010028 prot_P39104 [cytoplasm] -> ADP [nucleus] + H+ [nucleus] + 1-phosphatidyl-1D-myo-inositol 4-phosphate (1-16:0, 2-18:1) [nucleus] | several | - | PIK1 | -
PI 4-P 5-kinase (1-16:0, 2-18:1), nucleus (No1) | ATP [nucleus] + 1-phosphatidyl-1D-myo-inositol 4-phosphate (1-16:0, 2-18:1) [nucleus] + 0.00015525 prot_P38994 [cytoplasm] -> ADP [nucleus] + H+ [nucleus] + 1-phosphatidyl-1D-myo-inositol 4,5-bisphosphate (1-16:0, 2-18:1) [nucleus] | several | - | MSS4 | -
PI 4,5-P2 phospholipase C (1-16:0, 2-18:1), nucleus (No1) | H2O [nucleus] + 1-phosphatidyl-1D-myo-inositol 4,5-bisphosphate (1-16:0, 2-18:1) [nucleus] + 3.2023e-07 prot_P32383 [cytoplasm] -> 1D-myo-inositol 1,4,5-trisphosphate [nucleus] + H+ [nucleus] + diglyceride (1-16:0, 2-18:1) [nucleus] | several | - | PLC1 | -
phosphatidylinositol 4-kinase (1-16:1, 2-18:1), nucleus (No1) | ATP [nucleus] + 1-phosphatidyl-1D-myo-inositol (1-16:1, 2-18:1) [nucleus] + 0.00010028 prot_P39104 [cytoplasm] -> ADP [nucleus] + H+ [nucleus] + 1-phosphatidyl-1D-myo-inositol 4-phosphate (1-16:1, 2-18:1) [nucleus] | several | - | PIK1 | -
PI 4-P 5-kinase (1-16:1, 2-18:1), nucleus (No1) | ATP [nucleus] + 1-phosphatidyl-1D-myo-inositol 4-phosphate (1-16:1, 2-18:1) [nucleus] + 0.00015525 prot_P38994 [cytoplasm] -> ADP [nucleus] + H+ [nucleus] + 1-phosphatidyl-1D-myo-inositol 4,5-bisphosphate (1-16:1, 2-18:1) [nucleus] | several | - | MSS4 | -
PI 4,5-P2 phospholipase C (1-16:1, 2-18:1), nucleus (No1) | H2O [nucleus] + 1-phosphatidyl-1D-myo-inositol 4,5-bisphosphate (1-16:1, 2-18:1) [nucleus] + 3.2023e-07 prot_P32383 [cytoplasm] -> 1D-myo-inositol 1,4,5-trisphosphate [nucleus] + H+ [nucleus] + diglyceride (1-16:1, 2-18:1) [nucleus] | several | - | PLC1 | -
phosphatidylinositol 4-kinase (1-18:0, 2-18:1), nucleus (No1) | ATP [nucleus] + 1-phosphatidyl-1D-myo-inositol (1-18:0, 2-18:1) [nucleus] + 0.00010028 prot_P39104 [cytoplasm] -> ADP [nucleus] + H+ [nucleus] + 1-phosphatidyl-1D-myo-inositol 4-phosphate (1-18:0, 2-18:1) [nucleus] | several | - | PIK1 | -
PI 4-P 5-kinase (1-18:0, 2-18:1), nucleus (No1) | ATP [nucleus] + 1-phosphatidyl-1D-myo-inositol 4-phosphate (1-18:0, 2-18:1) [nucleus] + 0.00015525 prot_P38994 [cytoplasm] -> ADP [nucleus] + H+ [nucleus] + 1-phosphatidyl-1D-myo-inositol 4,5-bisphosphate (1-18:0, 2-18:1) [nucleus] | several | - | MSS4 | -
PI 4,5-P2 phospholipase C (1-18:0, 2-18:1), nucleus (No1) | H2O [nucleus] + 1-phosphatidyl-1D-myo-inositol 4,5-bisphosphate (1-18:0, 2-18:1) [nucleus] + 3.2023e-07 prot_P32383 [cytoplasm] -> 1D-myo-inositol 1,4,5-trisphosphate [nucleus] + H+ [nucleus] + diglyceride (1-18:0, 2-18:1) [nucleus] | several | - | PLC1 | -
phosphatidylinositol 4-kinase (1-18:1, 2-18:1), nucleus (No1) | ATP [nucleus] + 1-phosphatidyl-1D-myo-inositol (1-18:1, 2-18:1) [nucleus] + 0.00010028 prot_P39104 [cytoplasm] -> ADP [nucleus] + H+ [nucleus] + 1-phosphatidyl-1D-myo-inositol 4-phosphate (1-18:1, 2-18:1) [nucleus] | several | - | PIK1 | -
PI 4-P 5-kinase (1-18:1, 2-18:1), nucleus (No1) | ATP [nucleus] + 1-phosphatidyl-1D-myo-inositol 4-phosphate (1-18:1, 2-18:1) [nucleus] + 0.00015525 prot_P38994 [cytoplasm] -> ADP [nucleus] + H+ [nucleus] + 1-phosphatidyl-1D-myo-inositol 4,5-bisphosphate (1-18:1, 2-18:1) [nucleus] | several | - | MSS4 | -
PI 4,5-P2 phospholipase C (1-18:1, 2-18:1), nucleus (No1) | H2O [nucleus] + 1-phosphatidyl-1D-myo-inositol 4,5-bisphosphate (1-18:1, 2-18:1) [nucleus] + 3.2023e-07 prot_P32383 [cytoplasm] -> 1D-myo-inositol 1,4,5-trisphosphate [nucleus] + H+ [nucleus] + diglyceride (1-18:1, 2-18:1) [nucleus] | several | - | PLC1 | -
phosphatidylinositol 3-kinase (1-16:0, 2-16:1), vacuolar membrane (No1) | 1-phosphatidyl-1D-myo-inositol (1-16:0, 2-16:1) [vacuolar membrane] + ATP [vacuolar membrane] + 1.7361 prot_P22219 [cytoplasm] + 1.7361 prot_P22543 [cytoplasm] -> H+ [vacuolar membrane] + ADP [vacuolar membrane] + 1-phosphatidyl-1D-myo-inositol 3-phosphate (1-16:0, 2-16:1) [vacuolar membrane] | several | - | VPS15 and VPS34 | -
PI 3-P 5-kinase (1-16:0, 2-16:1), vacuolar membrane (No1) | ATP [vacuolar membrane] + 1-phosphatidyl-1D-myo-inositol 3-phosphate (1-16:0, 2-16:1) [vacuolar membrane] + 4.9781e-06 prot_P34756 [cytoplasm] -> H+ [vacuolar membrane] + ADP [vacuolar membrane] + 1-phosphatidyl-1D-myo-inositol 3,5-bisphosphate (1-16:0, 2-16:1) [vacuolar membrane] | several | - | FAB1 | -
phosphatidylinositol 3-kinase (1-16:1, 2-16:1), vacuolar membrane (No1) | ATP [vacuolar membrane] + 1-phosphatidyl-1D-myo-inositol (1-16:1, 2-16:1) [vacuolar membrane] + 1.7361 prot_P22219 [cytoplasm] + 1.7361 prot_P22543 [cytoplasm] -> H+ [vacuolar membrane] + ADP [vacuolar membrane] + 1-phosphatidyl-1D-myo-inositol 3-phosphate (1-16:1, 2-16:1) [vacuolar membrane] | several | - | VPS15 and VPS34 | -
PI 3-P 5-kinase (1-16:1, 2-16:1), vacuolar membrane (No1) | ATP [vacuolar membrane] + 1-phosphatidyl-1D-myo-inositol 3-phosphate (1-16:1, 2-16:1) [vacuolar membrane] + 4.9781e-06 prot_P34756 [cytoplasm] -> H+ [vacuolar membrane] + ADP [vacuolar membrane] + 1-phosphatidyl-1D-myo-inositol 3,5-bisphosphate (1-16:1, 2-16:1) [vacuolar membrane] | several | - | FAB1 | -
phosphatidylinositol 3-kinase (1-18:0, 2-16:1), vacuolar membrane (No1) | ATP [vacuolar membrane] + 1-phosphatidyl-1D-myo-inositol (1-18:0, 2-16:1) [vacuolar membrane] + 1.7361 prot_P22219 [cytoplasm] + 1.7361 prot_P22543 [cytoplasm] -> H+ [vacuolar membrane] + ADP [vacuolar membrane] + 1-phosphatidyl-1D-myo-inositol 3-phosphate (1-18:0, 2-16:1) [vacuolar membrane] | several | - | VPS15 and VPS34 | -
PI 3-P 5-kinase (1-18:0, 2-16:1), vacuolar membrane (No1) | ATP [vacuolar membrane] + 1-phosphatidyl-1D-myo-inositol 3-phosphate (1-18:0, 2-16:1) [vacuolar membrane] + 4.9781e-06 prot_P34756 [cytoplasm] -> H+ [vacuolar membrane] + ADP [vacuolar membrane] + 1-phosphatidyl-1D-myo-inositol 3,5-bisphosphate (1-18:0, 2-16:1) [vacuolar membrane] | several | - | FAB1 | -
phosphatidylinositol 3-kinase (1-18:1, 2-16:1), vacuolar membrane (No1) | ATP [vacuolar membrane] + 1-phosphatidyl-1D-myo-inositol (1-18:1, 2-16:1) [vacuolar membrane] + 1.7361 prot_P22219 [cytoplasm] + 1.7361 prot_P22543 [cytoplasm] -> H+ [vacuolar membrane] + ADP [vacuolar membrane] + 1-phosphatidyl-1D-myo-inositol 3-phosphate (1-18:1, 2-16:1) [vacuolar membrane] | several | - | VPS15 and VPS34 | -
PI 3-P 5-kinase (1-18:1, 2-16:1), vacuolar membrane (No1) | ATP [vacuolar membrane] + 1-phosphatidyl-1D-myo-inositol 3-phosphate (1-18:1, 2-16:1) [vacuolar membrane] + 4.9781e-06 prot_P34756 [cytoplasm] -> H+ [vacuolar membrane] + ADP [vacuolar membrane] + 1-phosphatidyl-1D-myo-inositol 3,5-bisphosphate (1-18:1, 2-16:1) [vacuolar membrane] | several | - | FAB1 | -
phosphatidylinositol 3-kinase (1-16:0, 2-18:1), vacuolar membrane (No1) | ATP [vacuolar membrane] + 1-phosphatidyl-1D-myo-inositol (1-16:0, 2-18:1) [vacuolar membrane] + 1.7361 prot_P22219 [cytoplasm] + 1.7361 prot_P22543 [cytoplasm] -> H+ [vacuolar membrane] + ADP [vacuolar membrane] + 1-phosphatidyl-1D-myo-inositol 3-phosphate (1-16:0, 2-18:1) [vacuolar membrane] | several | - | VPS15 and VPS34 | -
PI 3-P 5-kinase (1-16:0, 2-18:1), vacuolar membrane (No1) | ATP [vacuolar membrane] + 1-phosphatidyl-1D-myo-inositol 3-phosphate (1-16:0, 2-18:1) [vacuolar membrane] + 4.9781e-06 prot_P34756 [cytoplasm] -> H+ [vacuolar membrane] + ADP [vacuolar membrane] + 1-phosphatidyl-1D-myo-inositol 3,5-bisphosphate (1-16:0, 2-18:1) [vacuolar membrane] | several | - | FAB1 | -
phosphatidylinositol 3-kinase (1-16:1, 2-18:1), vacuolar membrane (No1) | ATP [vacuolar membrane] + 1-phosphatidyl-1D-myo-inositol (1-16:1, 2-18:1) [vacuolar membrane] + 1.7361 prot_P22219 [cytoplasm] + 1.7361 prot_P22543 [cytoplasm] -> H+ [vacuolar membrane] + ADP [vacuolar membrane] + 1-phosphatidyl-1D-myo-inositol 3-phosphate (1-16:1, 2-18:1) [vacuolar membrane] | several | - | VPS15 and VPS34 | -
PI 3-P 5-kinase (1-16:1, 2-18:1), vacuolar membrane (No1) | ATP [vacuolar membrane] + 1-phosphatidyl-1D-myo-inositol 3-phosphate (1-16:1, 2-18:1) [vacuolar membrane] + 4.9781e-06 prot_P34756 [cytoplasm] -> H+ [vacuolar membrane] + ADP [vacuolar membrane] + 1-phosphatidyl-1D-myo-inositol 3,5-bisphosphate (1-16:1, 2-18:1) [vacuolar membrane] | several | - | FAB1 | -
phosphatidylinositol 3-kinase (1-18:0, 2-18:1), vacuolar membrane (No1) | ATP [vacuolar membrane] + 1-phosphatidyl-1D-myo-inositol (1-18:0, 2-18:1) [vacuolar membrane] + 1.7361 prot_P22219 [cytoplasm] + 1.7361 prot_P22543 [cytoplasm] -> H+ [vacuolar membrane] + ADP [vacuolar membrane] + 1-phosphatidyl-1D-myo-inositol 3-phosphate (1-18:0, 2-18:1) [vacuolar membrane] | several | - | VPS15 and VPS34 | -
PI 3-P 5-kinase (1-18:0, 2-18:1), vacuolar membrane (No1) | ATP [vacuolar membrane] + 1-phosphatidyl-1D-myo-inositol 3-phosphate (1-18:0, 2-18:1) [vacuolar membrane] + 4.9781e-06 prot_P34756 [cytoplasm] -> H+ [vacuolar membrane] + ADP [vacuolar membrane] + 1-phosphatidyl-1D-myo-inositol 3,5-bisphosphate (1-18:0, 2-18:1) [vacuolar membrane] | several | - | FAB1 | -
phosphatidylinositol 3-kinase (1-18:1, 2-18:1), vacuolar membrane (No1) | ATP [vacuolar membrane] + 1-phosphatidyl-1D-myo-inositol (1-18:1, 2-18:1) [vacuolar membrane] + 1.7361 prot_P22219 [cytoplasm] + 1.7361 prot_P22543 [cytoplasm] -> H+ [vacuolar membrane] + ADP [vacuolar membrane] + 1-phosphatidyl-1D-myo-inositol 3-phosphate (1-18:1, 2-18:1) [vacuolar membrane] | several | - | VPS15 and VPS34 | -
PI 3-P 5-kinase (1-18:1, 2-18:1), vacuolar membrane (No1) | ATP [vacuolar membrane] + 1-phosphatidyl-1D-myo-inositol 3-phosphate (1-18:1, 2-18:1) [vacuolar membrane] + 4.9781e-06 prot_P34756 [cytoplasm] -> H+ [vacuolar membrane] + ADP [vacuolar membrane] + 1-phosphatidyl-1D-myo-inositol 3,5-bisphosphate (1-18:1, 2-18:1) [vacuolar membrane] | several | - | FAB1 | -
PI 4,5-P2 phospholipase C (1-16:0, 2-16:1), cytoplasm (No1) | H2O + 1-phosphatidyl-1D-myo-inositol 4,5-bisphosphate (1-16:0, 2-16:1) + 3.2023e-07 prot_P32383 -> H+ + diglyceride (1-16:0, 2-16:1) + 1D-myo-inositol 1,4,5-trisphosphate | cytoplasm | - | PLC1 | -
PI 4,5-P2 phospholipase C (1-16:1, 2-16:1), cytoplasm (No1) | H2O + 1-phosphatidyl-1D-myo-inositol 4,5-bisphosphate (1-16:1, 2-16:1) + 3.2023e-07 prot_P32383 -> H+ + 1D-myo-inositol 1,4,5-trisphosphate + diglyceride (1-16:1, 2-16:1) | cytoplasm | - | PLC1 | -
PI 4,5-P2 phospholipase C (1-18:0, 2-16:1), cytoplasm (No1) | H2O + 1-phosphatidyl-1D-myo-inositol 4,5-bisphosphate (1-18:0, 2-16:1) + 3.2023e-07 prot_P32383 -> H+ + 1D-myo-inositol 1,4,5-trisphosphate + diglyceride (1-18:0, 2-16:1) | cytoplasm | - | PLC1 | -
PI 4,5-P2 phospholipase C (1-18:1, 2-16:1), cytoplasm (No1) | H2O + 1-phosphatidyl-1D-myo-inositol 4,5-bisphosphate (1-18:1, 2-16:1) + 3.2023e-07 prot_P32383 -> H+ + 1D-myo-inositol 1,4,5-trisphosphate + diglyceride (1-18:1, 2-16:1) | cytoplasm | - | PLC1 | -
PI 4,5-P2 phospholipase C (1-16:0, 2-18:1), cytoplasm (No1) | H2O + 1-phosphatidyl-1D-myo-inositol 4,5-bisphosphate (1-16:0, 2-18:1) + 3.2023e-07 prot_P32383 -> H+ + 1D-myo-inositol 1,4,5-trisphosphate + diglyceride (1-16:0, 2-18:1) | cytoplasm | - | PLC1 | -
PI 4,5-P2 phospholipase C (1-16:1, 2-18:1), cytoplasm (No1) | H2O + 1-phosphatidyl-1D-myo-inositol 4,5-bisphosphate (1-16:1, 2-18:1) + 3.2023e-07 prot_P32383 -> H+ + 1D-myo-inositol 1,4,5-trisphosphate + diglyceride (1-16:1, 2-18:1) | cytoplasm | - | PLC1 | -
PI 4,5-P2 phospholipase C (1-18:0, 2-18:1), cytoplasm (No1) | H2O + 1-phosphatidyl-1D-myo-inositol 4,5-bisphosphate (1-18:0, 2-18:1) + 3.2023e-07 prot_P32383 -> H+ + 1D-myo-inositol 1,4,5-trisphosphate + diglyceride (1-18:0, 2-18:1) | cytoplasm | - | PLC1 | -
PI 4,5-P2 phospholipase C (1-18:1, 2-18:1), cytoplasm (No1) | H2O + 1-phosphatidyl-1D-myo-inositol 4,5-bisphosphate (1-18:1, 2-18:1) + 3.2023e-07 prot_P32383 -> H+ + 1D-myo-inositol 1,4,5-trisphosphate + diglyceride (1-18:1, 2-18:1) | cytoplasm | - | PLC1 | -
PI 3-P phosphatase (1-16:0, 2-16:1), ER membrane (No1) | H2O [endoplasmic reticulum membrane] + 1-phosphatidyl-1D-myo-inositol 3-phosphate (1-16:0, 2-16:1) [endoplasmic reticulum membrane] + 3.3347e-07 prot_P32368 [cytoplasm] -> phosphate [endoplasmic reticulum membrane] + 1-phosphatidyl-1D-myo-inositol (1-16:0, 2-16:1) [endoplasmic reticulum membrane] | several | - | SAC1 | -
PI 3-P phosphatase (1-16:1, 2-16:1), ER membrane (No1) | H2O [endoplasmic reticulum membrane] + 1-phosphatidyl-1D-myo-inositol 3-phosphate (1-16:1, 2-16:1) [endoplasmic reticulum membrane] + 3.3347e-07 prot_P32368 [cytoplasm] -> phosphate [endoplasmic reticulum membrane] + 1-phosphatidyl-1D-myo-inositol (1-16:1, 2-16:1) [endoplasmic reticulum membrane] | several | - | SAC1 | -
PI 3-P phosphatase (1-18:0, 2-16:1), ER membrane (No1) | H2O [endoplasmic reticulum membrane] + 1-phosphatidyl-1D-myo-inositol 3-phosphate (1-18:0, 2-16:1) [endoplasmic reticulum membrane] + 3.3347e-07 prot_P32368 [cytoplasm] -> phosphate [endoplasmic reticulum membrane] + 1-phosphatidyl-1D-myo-inositol (1-18:0, 2-16:1) [endoplasmic reticulum membrane] | several | - | SAC1 | -
PI 3-P phosphatase (1-18:1, 2-16:1), ER membrane (No1) | H2O [endoplasmic reticulum membrane] + 1-phosphatidyl-1D-myo-inositol 3-phosphate (1-18:1, 2-16:1) [endoplasmic reticulum membrane] + 3.3347e-07 prot_P32368 [cytoplasm] -> phosphate [endoplasmic reticulum membrane] + 1-phosphatidyl-1D-myo-inositol (1-18:1, 2-16:1) [endoplasmic reticulum membrane] | several | - | SAC1 | -
PI 3-P phosphatase (1-16:0, 2-18:1), ER membrane (No1) | H2O [endoplasmic reticulum membrane] + 1-phosphatidyl-1D-myo-inositol 3-phosphate (1-16:0, 2-18:1) [endoplasmic reticulum membrane] + 3.3347e-07 prot_P32368 [cytoplasm] -> phosphate [endoplasmic reticulum membrane] + 1-phosphatidyl-1D-myo-inositol (1-16:0, 2-18:1) [endoplasmic reticulum membrane] | several | - | SAC1 | -
PI 3-P phosphatase (1-16:1, 2-18:1), ER membrane (No1) | H2O [endoplasmic reticulum membrane] + 1-phosphatidyl-1D-myo-inositol 3-phosphate (1-16:1, 2-18:1) [endoplasmic reticulum membrane] + 3.3347e-07 prot_P32368 [cytoplasm] -> phosphate [endoplasmic reticulum membrane] + 1-phosphatidyl-1D-myo-inositol (1-16:1, 2-18:1) [endoplasmic reticulum membrane] | several | - | SAC1 | -
PI 3-P phosphatase (1-18:0, 2-18:1), ER membrane (No1) | H2O [endoplasmic reticulum membrane] + 1-phosphatidyl-1D-myo-inositol 3-phosphate (1-18:0, 2-18:1) [endoplasmic reticulum membrane] + 3.3347e-07 prot_P32368 [cytoplasm] -> phosphate [endoplasmic reticulum membrane] + 1-phosphatidyl-1D-myo-inositol (1-18:0, 2-18:1) [endoplasmic reticulum membrane] | several | - | SAC1 | -
PI 3-P phosphatase (1-18:1, 2-18:1), ER membrane (No1) | H2O [endoplasmic reticulum membrane] + 1-phosphatidyl-1D-myo-inositol 3-phosphate (1-18:1, 2-18:1) [endoplasmic reticulum membrane] + 3.3347e-07 prot_P32368 [cytoplasm] -> phosphate [endoplasmic reticulum membrane] + 1-phosphatidyl-1D-myo-inositol (1-18:1, 2-18:1) [endoplasmic reticulum membrane] | several | - | SAC1 | -
PI 3-P phosphatase (1-16:0, 2-16:1), Golgi membrane (No1) | H2O [Golgi membrane] + 1-phosphatidyl-1D-myo-inositol 3-phosphate (1-16:0, 2-16:1) [Golgi membrane] + 3.3347e-07 prot_P32368 [cytoplasm] -> phosphate [Golgi membrane] + 1-phosphatidyl-1D-myo-inositol (1-16:0, 2-16:1) [Golgi membrane] | several | - | SAC1 | -
phosphatidylinositol 4-kinase (1-16:0, 2-16:1), Golgi membrane (No1) | 1-phosphatidyl-1D-myo-inositol (1-16:0, 2-16:1) [Golgi membrane] + ATP [Golgi membrane] + 0.00010028 prot_P39104 [cytoplasm] + 0.00010028 prot_Q06389 [cytoplasm] -> H+ [Golgi membrane] + ADP [Golgi membrane] + 1-phosphatidyl-1D-myo-inositol 4-phosphate (1-16:0, 2-16:1) [Golgi membrane] | several | - | FRQ1 and PIK1 | -
PI 4-P phosphatase (1-16:0, 2-16:1), Golgi membrane (No1) | H2O [Golgi membrane] + 1-phosphatidyl-1D-myo-inositol 4-phosphate (1-16:0, 2-16:1) [Golgi membrane] + 3.3347e-07 prot_P32368 [cytoplasm] -> phosphate [Golgi membrane] + 1-phosphatidyl-1D-myo-inositol (1-16:0, 2-16:1) [Golgi membrane] | several | - | SAC1 | -
PI 3-P phosphatase (1-16:1, 2-16:1), Golgi membrane (No1) | H2O [Golgi membrane] + 1-phosphatidyl-1D-myo-inositol 3-phosphate (1-16:1, 2-16:1) [Golgi membrane] + 3.3347e-07 prot_P32368 [cytoplasm] -> phosphate [Golgi membrane] + 1-phosphatidyl-1D-myo-inositol (1-16:1, 2-16:1) [Golgi membrane] | several | - | SAC1 | -
phosphatidylinositol 4-kinase (1-16:1, 2-16:1), Golgi membrane (No1) | ATP [Golgi membrane] + 1-phosphatidyl-1D-myo-inositol (1-16:1, 2-16:1) [Golgi membrane] + 0.00010028 prot_P39104 [cytoplasm] + 0.00010028 prot_Q06389 [cytoplasm] -> H+ [Golgi membrane] + ADP [Golgi membrane] + 1-phosphatidyl-1D-myo-inositol 4-phosphate (1-16:1, 2-16:1) [Golgi membrane] | several | - | FRQ1 and PIK1 | -
PI 4-P phosphatase (1-16:1, 2-16:1), Golgi membrane (No1) | H2O [Golgi membrane] + 1-phosphatidyl-1D-myo-inositol 4-phosphate (1-16:1, 2-16:1) [Golgi membrane] + 3.3347e-07 prot_P32368 [cytoplasm] -> phosphate [Golgi membrane] + 1-phosphatidyl-1D-myo-inositol (1-16:1, 2-16:1) [Golgi membrane] | several | - | SAC1 | -
PI 3-P phosphatase (1-18:0, 2-16:1), Golgi membrane (No1) | H2O [Golgi membrane] + 1-phosphatidyl-1D-myo-inositol 3-phosphate (1-18:0, 2-16:1) [Golgi membrane] + 3.3347e-07 prot_P32368 [cytoplasm] -> phosphate [Golgi membrane] + 1-phosphatidyl-1D-myo-inositol (1-18:0, 2-16:1) [Golgi membrane] | several | - | SAC1 | -
phosphatidylinositol 4-kinase (1-18:0, 2-16:1), Golgi membrane (No1) | ATP [Golgi membrane] + 1-phosphatidyl-1D-myo-inositol (1-18:0, 2-16:1) [Golgi membrane] + 0.00010028 prot_P39104 [cytoplasm] + 0.00010028 prot_Q06389 [cytoplasm] -> H+ [Golgi membrane] + ADP [Golgi membrane] + 1-phosphatidyl-1D-myo-inositol 4-phosphate (1-18:0, 2-16:1) [Golgi membrane] | several | - | FRQ1 and PIK1 | -
PI 4-P phosphatase (1-18:0, 2-16:1), Golgi membrane (No1) | H2O [Golgi membrane] + 1-phosphatidyl-1D-myo-inositol 4-phosphate (1-18:0, 2-16:1) [Golgi membrane] + 3.3347e-07 prot_P32368 [cytoplasm] -> phosphate [Golgi membrane] + 1-phosphatidyl-1D-myo-inositol (1-18:0, 2-16:1) [Golgi membrane] | several | - | SAC1 | -
PI 3-P phosphatase (1-18:1, 2-16:1), Golgi membrane (No1) | H2O [Golgi membrane] + 1-phosphatidyl-1D-myo-inositol 3-phosphate (1-18:1, 2-16:1) [Golgi membrane] + 3.3347e-07 prot_P32368 [cytoplasm] -> phosphate [Golgi membrane] + 1-phosphatidyl-1D-myo-inositol (1-18:1, 2-16:1) [Golgi membrane] | several | - | SAC1 | -
phosphatidylinositol 4-kinase (1-18:1, 2-16:1), Golgi membrane (No1) | ATP [Golgi membrane] + 1-phosphatidyl-1D-myo-inositol (1-18:1, 2-16:1) [Golgi membrane] + 0.00010028 prot_P39104 [cytoplasm] + 0.00010028 prot_Q06389 [cytoplasm] -> H+ [Golgi membrane] + ADP [Golgi membrane] + 1-phosphatidyl-1D-myo-inositol 4-phosphate (1-18:1, 2-16:1) [Golgi membrane] | several | - | FRQ1 and PIK1 | -
PI 4-P phosphatase (1-18:1, 2-16:1), Golgi membrane (No1) | H2O [Golgi membrane] + 1-phosphatidyl-1D-myo-inositol 4-phosphate (1-18:1, 2-16:1) [Golgi membrane] + 3.3347e-07 prot_P32368 [cytoplasm] -> phosphate [Golgi membrane] + 1-phosphatidyl-1D-myo-inositol (1-18:1, 2-16:1) [Golgi membrane] | several | - | SAC1 | -
PI 3-P phosphatase (1-16:0, 2-18:1), Golgi membrane (No1) | H2O [Golgi membrane] + 1-phosphatidyl-1D-myo-inositol 3-phosphate (1-16:0, 2-18:1) [Golgi membrane] + 3.3347e-07 prot_P32368 [cytoplasm] -> phosphate [Golgi membrane] + 1-phosphatidyl-1D-myo-inositol (1-16:0, 2-18:1) [Golgi membrane] | several | - | SAC1 | -
phosphatidylinositol 4-kinase (1-16:0, 2-18:1), Golgi membrane (No1) | ATP [Golgi membrane] + 1-phosphatidyl-1D-myo-inositol (1-16:0, 2-18:1) [Golgi membrane] + 0.00010028 prot_P39104 [cytoplasm] + 0.00010028 prot_Q06389 [cytoplasm] -> H+ [Golgi membrane] + ADP [Golgi membrane] + 1-phosphatidyl-1D-myo-inositol 4-phosphate (1-16:0, 2-18:1) [Golgi membrane] | several | - | FRQ1 and PIK1 | -
PI 4-P phosphatase (1-16:0, 2-18:1), Golgi membrane (No1) | H2O [Golgi membrane] + 1-phosphatidyl-1D-myo-inositol 4-phosphate (1-16:0, 2-18:1) [Golgi membrane] + 3.3347e-07 prot_P32368 [cytoplasm] -> phosphate [Golgi membrane] + 1-phosphatidyl-1D-myo-inositol (1-16:0, 2-18:1) [Golgi membrane] | several | - | SAC1 | -
PI 3-P phosphatase (1-16:1, 2-18:1), Golgi membrane (No1) | H2O [Golgi membrane] + 1-phosphatidyl-1D-myo-inositol 3-phosphate (1-16:1, 2-18:1) [Golgi membrane] + 3.3347e-07 prot_P32368 [cytoplasm] -> phosphate [Golgi membrane] + 1-phosphatidyl-1D-myo-inositol (1-16:1, 2-18:1) [Golgi membrane] | several | - | SAC1 | -

Subsystem: Inositol phosphate metabolism